One subsystem of 2_gapfilling_blastp (AuReMe/MeneVal), a genome-scale metabolic model of an organism or community that the file does not name: 3 reactions and 5 genes.

1. Glucosamine-6-phosphate isomerase
   α-D-glucosamine 6-phosphate + H2O ⇌ β-D-fructofuranose 6-phosphate + ammonium  (cytosol)
   Genes: (c0753) or (c4640)

2. D-Mannitol:NAD+ 2-oxidoreductase
   ATP + N-Acetyl-D-glucosamine → N-acetyl-D-glucosamine 6-phosphate + H+ + ADP  (cytosol)
   Genes: c1394

3. N-acetylglucosamine-6-phosphate deacetylase
   N-acetyl-D-glucosamine 6-phosphate + H2O → D-glucosamine 6-phosphate + acetate  (cytosol)
   Genes: (c0752) or (c3892)

Genes: c0753, c4640, c1394, c0752, c3892

Subsystem: chitin derivatives degradation